Transport, Inner Membrane in an organism or community that the file does not name
Subsystem of bin22.mdl (vicru93/Community-scale-metabolic-modelling-in-AD), a genome-scale metabolic model of an organism or community that the file does not name. It holds 23 reactions and 83 genes.
The model file names no subsystems; reactions are grouped by the subsystem or pathway that their identifiers have in BiGG, VMH, KEGG or MetaCyc, so a group may be only a fragment of its pathway.

- H2O [cytosol] + ATP [cytosol] + Ornithine [extracellular space] -> ADP [cytosol] + Phosphate [cytosol] + Ornithine [cytosol] + H+ [cytosol]. ornithine transport via ABC system (EC 3.6.3.21), encoded by Bifidobacterium_thermacidophilum_Num2.CDS.1670 and Bifidobacterium_thermacidophilum_Num2.CDS.1670_mRNA. Rhea 29884; MetaNetX MNXR102222.
- L-Proline [extracellular space] + Na+ [extracellular space] <-> L-Proline [cytosol] + Na+ [cytosol]. Na+/Proline-L symporter, encoded by Bifidobacterium_thermacidophilum_Num2.CDS.1203. MetaNetX MNXR103197.
- H2O [cytosol] + ATP [cytosol] + L-Leucine [extracellular space] -> ADP [cytosol] + Phosphate [cytosol] + H+ [cytosol] + L-Leucine [cytosol]. nonpolar-amino-acid-transporting ATPase (EC 3.6.3.22), encoded by Bifidobacterium_thermacidophilum_Num2.CDS.505_mRNA and Bifidobacterium_thermacidophilum_Num2.CDS.502 and Bifidobacterium_thermacidophilum_Num2.CDS.499_mRNA and Bifidobacterium_thermacidophilum_Num2.CDS.502_mRNA and Bifidobacterium_thermacidophilum_Num2.CDS.736_mRNA and Bifidobacterium_thermacidophilum_Num2.CDS.503 and Bifidobacterium_thermacidophilum_Num2.CDS.499 and Bifidobacterium_thermacidophilum_Num2.CDS.504_mRNA and Bifidobacterium_thermacidophilum_Num2.CDS.503_mRNA and Bifidobacterium_thermacidophilum_Num2.CDS.735_mRNA and Bifidobacterium_thermacidophilum_Num2.CDS.735 and Bifidobacterium_thermacidophilum_Num2.CDS.734 and Bifidobacterium_thermacidophilum_Num2.CDS.351 and Bifidobacterium_thermacidophilum_Num2.CDS.737_mRNA and Bifidobacterium_thermacidophilum_Num2.CDS.733 and Bifidobacterium_thermacidophilum_Num2.CDS.504 and Bifidobacterium_thermacidophilum_Num2.CDS.351_mRNA and Bifidobacterium_thermacidophilum_Num2.CDS.505 and Bifidobacterium_thermacidophilum_Num2.CDS.733_mRNA and Bifidobacterium_thermacidophilum_Num2.CDS.734_mRNA and Bifidobacterium_thermacidophilum_Num2.CDS.736 and Bifidobacterium_thermacidophilum_Num2.CDS.737. MetaNetX MNXR101054.
- Phosphoenolpyruvate [cytosol] + D-Mannitol [extracellular space] <-> Pyruvate [cytosol] + D-mannitol-1-phosphate [cytosol]. mannitol transport via PEP:Pyr PTS, encoded by Bifidobacterium_thermacidophilum_Num2.CDS.1235 and Bifidobacterium_thermacidophilum_Num2.CDS.1235_mRNA. MetaNetX MNXR101677.
- Phosphoenolpyruvate [cytosol] + Maltose [extracellular space] <-> Pyruvate [cytosol] + maltose-6-phosphate [cytosol]. maltose transport via PEP:Pyr PTS, encoded by Bifidobacterium_thermacidophilum_Num2.CDS.1235 and Bifidobacterium_thermacidophilum_Num2.CDS.1235_mRNA. MetaNetX MNXR101363.
- Phosphoenolpyruvate [cytosol] + Sucrose [extracellular space] <-> Pyruvate [cytosol] + 6-Phosphosucrose [cytosol]. sucrose transport via PEP:Pyr PTS, encoded by Bifidobacterium_thermacidophilum_Num2.CDS.1235 and Bifidobacterium_thermacidophilum_Num2.CDS.1235_mRNA. MetaNetX MNXR104643.
- Phosphoenolpyruvate [cytosol] + Dulcose [extracellular space] <-> Pyruvate [cytosol] + Galactitol 1-phosphate [cytosol]. Galactitol transport via PEP:Pyr PTS, encoded by Bifidobacterium_thermacidophilum_Num2.CDS.1235 and Bifidobacterium_thermacidophilum_Num2.CDS.1235_mRNA. MetaNetX MNXR100018.
- Phosphoenolpyruvate [cytosol] + N-Acetyl-D-glucosamine [extracellular space] <-> Pyruvate [cytosol] + N-Acetyl-D-glucosamine 6-phosphate [cytosol]. N-Acetyl-D-glucosamine transport via PEP:Pyr PTS, encoded by Bifidobacterium_thermacidophilum_Num2.CDS.1235 and Bifidobacterium_thermacidophilum_Num2.CDS.1235_mRNA. MetaNetX MNXR95253.
- Phosphoenolpyruvate [cytosol] + Ursin [extracellular space] <-> Pyruvate [cytosol] + Arbutin-6P [cytosol]. arbutin transport via PEP:Pyr PTS, encoded by Bifidobacterium_thermacidophilum_Num2.CDS.1235 and Bifidobacterium_thermacidophilum_Num2.CDS.1235_mRNA. MetaNetX MNXR95932.
- Phosphoenolpyruvate [cytosol] + D-Mannose [extracellular space] <-> Pyruvate [cytosol] + D-mannose-6-phosphate [cytosol]. D-mannose transport via PEP:Pyr PTS, encoded by Bifidobacterium_thermacidophilum_Num2.CDS.1235 and Bifidobacterium_thermacidophilum_Num2.CDS.1235_mRNA. MetaNetX MNXR138580.
- H2O [cytosol] + ATP [cytosol] + Cys-Gly [extracellular space] -> ADP [cytosol] + Phosphate [cytosol] + H+ [cytosol] + Cys-Gly [cytosol]. oligopeptide-transporting ATPase (EC 3.6.3.23), encoded by Bifidobacterium_thermacidophilum_Num2.CDS.1541 and Bifidobacterium_thermacidophilum_Num2.CDS.166 and Bifidobacterium_thermacidophilum_Num2.CDS.1512 and Bifidobacterium_thermacidophilum_Num2.CDS.168 and Bifidobacterium_thermacidophilum_Num2.CDS.167 and Bifidobacterium_thermacidophilum_Num2.CDS.1562 and Bifidobacterium_thermacidophilum_Num2.CDS.1464 and Bifidobacterium_thermacidophilum_Num2.CDS.165 and Bifidobacterium_thermacidophilum_Num2.CDS.1512_mRNA and Bifidobacterium_thermacidophilum_Num2.CDS.1464_mRNA and Bifidobacterium_thermacidophilum_Num2.CDS.1542. MetaNetX MNXR96656.
- H2O [cytosol] + ATP [cytosol] + L-Methionine [extracellular space] -> ADP [cytosol] + Phosphate [cytosol] + L-Methionine [cytosol] + H+ [cytosol]. nonpolar-amino-acid-transporting ATPase (EC 3.6.3.22), encoded by Bifidobacterium_thermacidophilum_Num2.CDS.684 and Bifidobacterium_thermacidophilum_Num2.CDS.681_mRNA and Bifidobacterium_thermacidophilum_Num2.CDS.1226 and Bifidobacterium_thermacidophilum_Num2.CDS.683 and Bifidobacterium_thermacidophilum_Num2.CDS.682_mRNA and Bifidobacterium_thermacidophilum_Num2.CDS.1228_mRNA and Bifidobacterium_thermacidophilum_Num2.CDS.108 and Bifidobacterium_thermacidophilum_Num2.CDS.683_mRNA and Bifidobacterium_thermacidophilum_Num2.CDS.109_mRNA and Bifidobacterium_thermacidophilum_Num2.CDS.107_mRNA and Bifidobacterium_thermacidophilum_Num2.CDS.109 and Bifidobacterium_thermacidophilum_Num2.CDS.1227 and Bifidobacterium_thermacidophilum_Num2.CDS.681 and Bifidobacterium_thermacidophilum_Num2.CDS.682 and Bifidobacterium_thermacidophilum_Num2.CDS.1228 and Bifidobacterium_thermacidophilum_Num2.CDS.107 and Bifidobacterium_thermacidophilum_Num2.CDS.1226_mRNA. MetaNetX MNXR101489.
- H+ [extracellular space] + XAN [extracellular space] <-> H+ [cytosol] + XAN [cytosol]. Xanthine ion-coupled transport (EC 2.A.40.-.-), encoded by Bifidobacterium_thermacidophilum_Num2.CDS.1171_mRNA and Bifidobacterium_thermacidophilum_Num2.CDS.1171. MetaNetX MNXR105227.
- H+ [extracellular space] + L-Asparagine [extracellular space] <-> H+ [cytosol] + L-Asparagine [cytosol]. L-asparagine transport in via proton symport, encoded by Bifidobacterium_thermacidophilum_Num2.CDS.813 and Bifidobacterium_thermacidophilum_Num2.CDS.813_mRNA. MetaNetX MNXR96066.
- H+ [extracellular space] + Allantoin [extracellular space] <-> H+ [cytosol] + Allantoin [cytosol]. allantoin transport in via proton symport, encoded by Bifidobacterium_thermacidophilum_Num2.CDS.1506_mRNA and Bifidobacterium_thermacidophilum_Num2.CDS.1506. MetaNetX MNXR95770.
- H+ [extracellular space] + Cytosine [extracellular space] <-> H+ [cytosol] + Cytosine [cytosol]. cytosine transport in via proton symport, encoded by Bifidobacterium_thermacidophilum_Num2.CDS.1506_mRNA and Bifidobacterium_thermacidophilum_Num2.CDS.1506. MetaNetX MNXR96929.
- H2O [cytosol] + ATP [cytosol] + Maltose [extracellular space] -> ADP [cytosol] + Phosphate [cytosol] + H+ [cytosol] + Maltose [cytosol]. Maltose-ABC transport (EC 3.6.3.19, 3.6.3.18), encoded by (Bifidobacterium_thermacidophilum_Num2.CDS.923 and Bifidobacterium_thermacidophilum_Num2.CDS.923_mRNA) or (Bifidobacterium_thermacidophilum_Num2.CDS.1047_mRNA and Bifidobacterium_thermacidophilum_Num2.CDS.1048 and Bifidobacterium_thermacidophilum_Num2.CDS.1047 and Bifidobacterium_thermacidophilum_Num2.CDS.1048_mRNA and Bifidobacterium_thermacidophilum_Num2.CDS.1046_mRNA and Bifidobacterium_thermacidophilum_Num2.CDS.1046) or (Bifidobacterium_thermacidophilum_Num2.CDS.1342_mRNA and Bifidobacterium_thermacidophilum_Num2.CDS.1341_mRNA and Bifidobacterium_thermacidophilum_Num2.CDS.1042_mRNA and Bifidobacterium_thermacidophilum_Num2.CDS.1042 and Bifidobacterium_thermacidophilum_Num2.CDS.1341 and Bifidobacterium_thermacidophilum_Num2.CDS.1041 and Bifidobacterium_thermacidophilum_Num2.CDS.1041_mRNA and Bifidobacterium_thermacidophilum_Num2.CDS.777 and Bifidobacterium_thermacidophilum_Num2.CDS.777_mRNA and Bifidobacterium_thermacidophilum_Num2.CDS.778_mRNA and Bifidobacterium_thermacidophilum_Num2.CDS.778 and Bifidobacterium_thermacidophilum_Num2.CDS.904 and Bifidobacterium_thermacidophilum_Num2.CDS.904_mRNA and Bifidobacterium_thermacidophilum_Num2.CDS.1342).
- H2O [cytosol] + ATP [cytosol] + Ala-Ala [extracellular space] -> ADP [cytosol] + Phosphate [cytosol] + H+ [cytosol] + Ala-Ala [cytosol]. D-alanyl-D-alanine (DalaDala) transport via ABC system (periplasm) (EC 3.6.3.23), encoded by Bifidobacterium_thermacidophilum_Num2.CDS.1541 and Bifidobacterium_thermacidophilum_Num2.CDS.166 and Bifidobacterium_thermacidophilum_Num2.CDS.168 and Bifidobacterium_thermacidophilum_Num2.CDS.167 and Bifidobacterium_thermacidophilum_Num2.CDS.1562 and Bifidobacterium_thermacidophilum_Num2.CDS.1464 and Bifidobacterium_thermacidophilum_Num2.CDS.165 and Bifidobacterium_thermacidophilum_Num2.CDS.1464_mRNA and Bifidobacterium_thermacidophilum_Num2.CDS.1542. MetaNetX MNXR95677.
- Propionate [extracellular space] + Na+ [extracellular space] <-> Propionate [cytosol] + Na+ [cytosol]. Na+/Propionate symporter (periplasm), encoded by Bifidobacterium_thermacidophilum_Num2.CDS.1203. MetaNetX MNXR135979.
- Acetate [extracellular space] + H+ [extracellular space] <-> Acetate [cytosol] + H+ [cytosol]. acetate reversible transport via proton symport (EC 2.A.1.13.-), no gene assigned. MetaNetX MNXR95429.
- Formate [extracellular space] + H+ [extracellular space] <-> Formate [cytosol] + H+ [cytosol]. formate transport in via proton symport, no gene assigned. MetaNetX MNXR99621.
- (R)-1,2-Propanediol [cytosol] <-> (R)-1,2-Propanediol [extracellular space]. (R)-Propane-1,2-diol transport via diffusion (extracellular to periplasm), no gene assigned. MetaNetX MNXR94683.
- H2S [cytosol] <-> H2S [extracellular space]. h2s transport (periplasm), no gene assigned. MetaNetX MNXR100494.

Genes: Bifidobacterium_thermacidophilum_Num2.CDS.1670, Bifidobacterium_thermacidophilum_Num2.CDS.1670_mRNA, Bifidobacterium_thermacidophilum_Num2.CDS.1203, Bifidobacterium_thermacidophilum_Num2.CDS.505_mRNA, Bifidobacterium_thermacidophilum_Num2.CDS.502, Bifidobacterium_thermacidophilum_Num2.CDS.499_mRNA, Bifidobacterium_thermacidophilum_Num2.CDS.502_mRNA, Bifidobacterium_thermacidophilum_Num2.CDS.736_mRNA, Bifidobacterium_thermacidophilum_Num2.CDS.503, Bifidobacterium_thermacidophilum_Num2.CDS.499, Bifidobacterium_thermacidophilum_Num2.CDS.504_mRNA, Bifidobacterium_thermacidophilum_Num2.CDS.503_mRNA, Bifidobacterium_thermacidophilum_Num2.CDS.735_mRNA, Bifidobacterium_thermacidophilum_Num2.CDS.735, Bifidobacterium_thermacidophilum_Num2.CDS.734, Bifidobacterium_thermacidophilum_Num2.CDS.351, Bifidobacterium_thermacidophilum_Num2.CDS.737_mRNA, Bifidobacterium_thermacidophilum_Num2.CDS.733, Bifidobacterium_thermacidophilum_Num2.CDS.504, Bifidobacterium_thermacidophilum_Num2.CDS.351_mRNA, Bifidobacterium_thermacidophilum_Num2.CDS.505, Bifidobacterium_thermacidophilum_Num2.CDS.733_mRNA, Bifidobacterium_thermacidophilum_Num2.CDS.734_mRNA, Bifidobacterium_thermacidophilum_Num2.CDS.736, Bifidobacterium_thermacidophilum_Num2.CDS.737, Bifidobacterium_thermacidophilum_Num2.CDS.1235, Bifidobacterium_thermacidophilum_Num2.CDS.1235_mRNA, Bifidobacterium_thermacidophilum_Num2.CDS.1541, Bifidobacterium_thermacidophilum_Num2.CDS.166, Bifidobacterium_thermacidophilum_Num2.CDS.1512, Bifidobacterium_thermacidophilum_Num2.CDS.168, Bifidobacterium_thermacidophilum_Num2.CDS.167, Bifidobacterium_thermacidophilum_Num2.CDS.1562, Bifidobacterium_thermacidophilum_Num2.CDS.1464, Bifidobacterium_thermacidophilum_Num2.CDS.165, Bifidobacterium_thermacidophilum_Num2.CDS.1512_mRNA, Bifidobacterium_thermacidophilum_Num2.CDS.1464_mRNA, Bifidobacterium_thermacidophilum_Num2.CDS.1542, Bifidobacterium_thermacidophilum_Num2.CDS.684, Bifidobacterium_thermacidophilum_Num2.CDS.681_mRNA, Bifidobacterium_thermacidophilum_Num2.CDS.1226, Bifidobacterium_thermacidophilum_Num2.CDS.683, Bifidobacterium_thermacidophilum_Num2.CDS.682_mRNA, Bifidobacterium_thermacidophilum_Num2.CDS.1228_mRNA, Bifidobacterium_thermacidophilum_Num2.CDS.108, Bifidobacterium_thermacidophilum_Num2.CDS.683_mRNA, Bifidobacterium_thermacidophilum_Num2.CDS.109_mRNA, Bifidobacterium_thermacidophilum_Num2.CDS.107_mRNA, Bifidobacterium_thermacidophilum_Num2.CDS.109, Bifidobacterium_thermacidophilum_Num2.CDS.1227, Bifidobacterium_thermacidophilum_Num2.CDS.681, Bifidobacterium_thermacidophilum_Num2.CDS.682, Bifidobacterium_thermacidophilum_Num2.CDS.1228, Bifidobacterium_thermacidophilum_Num2.CDS.107, Bifidobacterium_thermacidophilum_Num2.CDS.1226_mRNA, Bifidobacterium_thermacidophilum_Num2.CDS.1171_mRNA, Bifidobacterium_thermacidophilum_Num2.CDS.1171, Bifidobacterium_thermacidophilum_Num2.CDS.813, Bifidobacterium_thermacidophilum_Num2.CDS.813_mRNA, Bifidobacterium_thermacidophilum_Num2.CDS.1506_mRNA, Bifidobacterium_thermacidophilum_Num2.CDS.1506, Bifidobacterium_thermacidophilum_Num2.CDS.923, Bifidobacterium_thermacidophilum_Num2.CDS.923_mRNA, Bifidobacterium_thermacidophilum_Num2.CDS.1047_mRNA, Bifidobacterium_thermacidophilum_Num2.CDS.1048, Bifidobacterium_thermacidophilum_Num2.CDS.1047, Bifidobacterium_thermacidophilum_Num2.CDS.1048_mRNA, Bifidobacterium_thermacidophilum_Num2.CDS.1046_mRNA, Bifidobacterium_thermacidophilum_Num2.CDS.1046, Bifidobacterium_thermacidophilum_Num2.CDS.1342_mRNA, Bifidobacterium_thermacidophilum_Num2.CDS.1341_mRNA, Bifidobacterium_thermacidophilum_Num2.CDS.1042_mRNA, Bifidobacterium_thermacidophilum_Num2.CDS.1042, Bifidobacterium_thermacidophilum_Num2.CDS.1341, Bifidobacterium_thermacidophilum_Num2.CDS.1041, Bifidobacterium_thermacidophilum_Num2.CDS.1041_mRNA, Bifidobacterium_thermacidophilum_Num2.CDS.777, Bifidobacterium_thermacidophilum_Num2.CDS.777_mRNA, Bifidobacterium_thermacidophilum_Num2.CDS.778_mRNA, Bifidobacterium_thermacidophilum_Num2.CDS.778, Bifidobacterium_thermacidophilum_Num2.CDS.904, Bifidobacterium_thermacidophilum_Num2.CDS.904_mRNA, Bifidobacterium_thermacidophilum_Num2.CDS.1342